One subsystem of reconB (resendislab/Modeling_Heterogeneity_Cancer_Metabolism_MICOM), a genome-scale metabolic model of Homo sapiens: 5 reactions and 5 genes.

1. purine-nucleoside phosphorylase (Deoxyadenosine), EC 3.4.2.1
   phosphate + 2'-deoxyadenosine <-> 2-deoxy-D-ribofuranose 1-phosphate(2-) + adenine  (cytoplasm)
   Genes: PNP
   Evidence: PMID 6087295, 9305963
   Note: Specificity not completely determined. Can also catalyse ribosyltransferase reactions of the type catalysed by EC 2.4.2.5, nucleoside ribosyltransferase

2. purine-nucleoside phosphorylase (Guanosine), EC 3.4.2.1
   phosphate + guanosine <-> guanine + alpha-D-ribose 1-phosphate(2-)  (cytoplasm)
   Genes: PNP
   Evidence: PMID 6087295, 9305963
   Note: Specificity not completely determined. Can also catalyse ribosyltransferase reactions of the type catalysed by EC 2.4.2.5, nucleoside ribosyltransferase

3. Pyrophosphate phosphohydrolase EC:3.6.1.1
   H2O + diphosphate(3-) -> H+ + 2 phosphate  (peroxisome)
   Genes: PPA2 or LHPP or PPA1
   Evidence: PMID 10542310, 16300924
   Note: IT - fixed proton

4. AMP:pyrophosphate phosphoribosyltransferase Purine metabolism EC:2.4.2.7
   AMP(2-) + diphosphate(3-) <-> adenine + 5-O-phosphonato-alpha-D-ribofuranosyl diphosphate(5-)  (extracellular space)
   Genes: APRT
   Evidence: PMID 6778226, 692402

5. Utilized transport, EC 2.7.4.6
   ADP(3-) [cytoplasm] + ATP(4-) [peroxisome] <-> ATP(4-) [cytoplasm] + ADP(3-) [peroxisome]
   Evidence: PMID 1459, 14598172, 18406340, 8132483

Genes: PNP, PPA2, LHPP, PPA1, APRT

Subsystem: Purine catabolism